Carbon metabolism - Bacillus sp. N1-1
KEGG pathway bacn01200
Organism: Bacillus sp. N1-1 (Prokaryotes > Bacteria > Bacilli > Bacillus)
Projected from a reference pathway through KEGG orthologs, so not all of it need apply to this organism.
Only part of this genome's gene assignments is listed here.
Class: Pathway map

Carbon metabolism is the most basic aspect of life. This map presents an overall view of central carbon metabolism, where the number of carbons is shown for each compound denoted by a circle, excluding a cofactor (CoA, CoM, THF, or THMPT) that is replaced by an asterisk. The map contains carbon utilization pathways of glycolysis (map00010), pentose phosphate pathway (map00030), and citrate cycle (map00020), and six known carbon fixation pathways (map00710 and map00720) as well as some pathways of methane metabolism (map00680). The six carbon fixation pathways are: (1) reductive pentose phosphate cycle (Calvin cycle) in plants and cyanobacteria that perform oxygenic photosynthesis, (2) reductive citrate cycle in photosynthetic green sulfur bacteria and some chemolithoautotrophs, (3) 3-hydroxypropionate bi-cycle in photosynthetic green nonsulfur bacteria, two variants of 4-hydroxybutyrate pathways in Crenarchaeota called (4) hydroxypropionate-hydroxybutyrate cycle and (5) dicarboxylate-hydroxybutyrate cycle, and (6) reductive acetyl-CoA pathway in methanogenic bacteria.

Glycolysis (Embden-Meyerhof pathway), glucose => pyruvate (module M00001, complete in this genome):
(1) alpha-D-Glucose => alpha-D-Glucose 6-phosphate. ATP + alpha-D-Glucose <=> ADP + alpha-D-Glucose 6-phosphate (R01786, EC 2.7.1.2). Catalysed by glucokinase: GNK04_19500. Alternatively: alpha-D-Glucose + ADP <=> alpha-D-Glucose 6-phosphate + AMP (R09085, EC 2.7.1.147). Catalysed by ADP-dependent phosphofructokinase/glucokinase: GNK04_20735.
(2) alpha-D-Glucose 6-phosphate <=> D-Fructose 6-phosphate. Reaction R13199.
(3) D-Fructose 6-phosphate => D-Fructose 1,6-bisphosphate. ATP + D-Fructose 6-phosphate <=> ADP + D-Fructose 1,6-bisphosphate (R00756, EC 2.7.1.11). Catalysed by 6-phosphofructokinase 1: pfkA (GNK04_16235). Alternatively: ADP + D-Fructose 6-phosphate <=> AMP + D-Fructose 1,6-bisphosphate (R05805, EC 2.7.1.146). Catalysed by ADP-dependent phosphofructokinase/glucokinase: GNK04_20735.
(4) D-Fructose 1,6-bisphosphate <=> Glycerone phosphate + D-Glyceraldehyde 3-phosphate. Reaction R01068.
(5) Glycerone phosphate <=> D-Glyceraldehyde 3-phosphate. Reaction R01015.
(6) D-Glyceraldehyde 3-phosphate <=> 3-Phospho-D-glyceroyl phosphate. D-Glyceraldehyde 3-phosphate + Orthophosphate + NAD+ <=> 3-Phospho-D-glyceroyl phosphate + NADH + H+ (R01061, EC 1.2.1.12). Catalysed by glyceraldehyde 3-phosphate dehydrogenase (phosphorylating): gap (GNK04_18950).
(7) 3-Phospho-D-glyceroyl phosphate <=> 3-Phospho-D-glycerate. ATP + 3-Phospho-D-glycerate <=> ADP + 3-Phospho-D-glyceroyl phosphate (R01512, EC 2.7.2.3). Catalysed by phosphoglycerate kinase: pgk (GNK04_18945).
(8) 3-Phospho-D-glycerate <=> 2-Phospho-D-glycerate. Reaction R01518.
(9) 2-Phospho-D-glycerate <=> Phosphoenolpyruvate. Reaction R00658.
(10) Phosphoenolpyruvate => Pyruvate. ATP + Pyruvate <=> ADP + Phosphoenolpyruvate (R00200, EC 2.7.1.40). Catalysed by pyruvate kinase: pyk (GNK04_16230).

Citrate cycle, second carbon oxidation, 2-oxoglutarate => oxaloacetate (module M00011, complete in this genome):
(1) 2-Oxoglutarate + Enzyme N6-(lipoyl)lysine => [Dihydrolipoyllysine-residue succinyltransferase] S-succinyldihydrolipoyllysine. Reaction R00621 then R03316 or R01700.
(2) [Dihydrolipoyllysine-residue succinyltransferase] S-succinyldihydrolipoyllysine => Succinyl-CoA + Enzyme N6-(dihydrolipoyl)lysine. Succinyl-CoA + Enzyme N6-(dihydrolipoyl)lysine <=> CoA + [Dihydrolipoyllysine-residue succinyltransferase] S-succinyldihydrolipoyllysine (R02570, EC 2.3.1.61). Catalysed by 2-oxoglutarate dehydrogenase E2 component (dihydrolipoamide succinyltransferase): odhB (GNK04_11710).
(3) Enzyme N6-(dihydrolipoyl)lysine => Enzyme N6-(lipoyl)lysine. Reaction R07618.
(4) Succinyl-CoA <=> Succinate. ATP + Succinate + CoA <=> ADP + Orthophosphate + Succinyl-CoA (R00405, EC 6.2.1.5). Catalysed by succinyl-CoA synthetase alpha subunit: sucD (GNK04_10260); succinyl-CoA synthetase beta subunit: sucC (GNK04_10255).
(5) Succinate <=> Fumarate. Quinone + Succinate <=> Hydroquinone + Fumarate (R02164, EC 1.3.5.1). Catalysed by succinate dehydrogenase flavoprotein subunit: sdhA (GNK04_15905); succinate dehydrogenase iron-sulfur subunit: sdhB (GNK04_15900).
(6) Fumarate <=> (S)-Malate. (S)-Malate <=> Fumarate + H2O (R01082, EC 4.2.1.2). Catalysed by fumarate hydratase, class II: fumC (GNK04_22190).
(7) (S)-Malate <=> Oxaloacetate. (S)-Malate + NAD+ <=> Oxaloacetate + NADH + H+ (R00342, EC 1.1.1.37). Catalysed by malate dehydrogenase: mdh (GNK04_16185).

Pentose phosphate pathway, non-oxidative phase, fructose-6P => ribose-5P (module M00007, complete in this genome):
(1) D-Fructose 6-phosphate + D-Glyceraldehyde 3-phosphate <=> D-Erythrose 4-phosphate + D-Xylulose 5-phosphate (R01067, EC 2.2.1.1). Catalysed by transketolase: tkt (GNK04_03265).
(2) D-Erythrose 4-phosphate + D-Fructose 6-phosphate <=> Sedoheptulose 7-phosphate + D-Glyceraldehyde 3-phosphate. Sedoheptulose 7-phosphate + D-Glyceraldehyde 3-phosphate <=> D-Erythrose 4-phosphate + D-Fructose 6-phosphate (R08575, EC 2.2.1.2). Catalysed by transaldolase: fsa (GNK04_21695).
(3) Sedoheptulose 7-phosphate + D-Glyceraldehyde 3-phosphate <=> D-Ribose 5-phosphate + D-Xylulose 5-phosphate (R01641, EC 2.2.1.1). Catalysed by transketolase: tkt.
(4) D-Xylulose 5-phosphate <=> D-Ribulose 5-phosphate. Reaction R01529.
(5) D-Ribulose 5-phosphate <=> D-Ribose 5-phosphate. D-Ribose 5-phosphate <=> D-Ribulose 5-phosphate (R01056, EC 5.3.1.6). Catalysed by ribose 5-phosphate isomerase A: rpiA (GNK04_08405), rpiA (GNK04_17270); ribose 5-phosphate isomerase B: rpiB (GNK04_17470), rpiB (GNK04_21605).

Glyoxylate cycle (module M00012, complete in this genome):
(1) Acetyl-CoA + Oxaloacetate <=> Citrate. Citrate + CoA <=> Acetyl-CoA + H2O + Oxaloacetate (R00351, EC 2.3.3.5). Catalysed by 2-methylcitrate synthase: citZ (GNK04_16195).
(2) Citrate => cis-Aconitate. Reaction R01325.
(3) cis-Aconitate => Isocitrate. Reaction R01900.
(4) Isocitrate => Glyoxylate. Isocitrate <=> Succinate + Glyoxylate (R00479, EC 4.1.3.1). Catalysed by isocitrate/methylisocitrate lyase: aceA (GNK04_08525).
(5) Acetyl-CoA + Glyoxylate => (S)-Malate. Reaction R00472 or R00473 then R10612.
(6) (S)-Malate <=> Oxaloacetate. Reaction R00342 (mdh), as in step 7 of module M00011.

Cysteine biosynthesis, serine => cysteine (module M00021, complete in this genome):
(1) L-Serine => O-Acetyl-L-serine. L-Serine + Acetyl-CoA <=> O-Acetyl-L-serine + CoA (R00586, EC 2.3.1.30). Catalysed by serine O-acetyltransferase: cysE (GNK04_00615).
(2) O-Acetyl-L-serine + Hydrogen sulfide => L-Cysteine. O-Acetyl-L-serine + Hydrogen sulfide <=> L-Cysteine + Acetate (R00897, EC 2.5.1.47). Catalysed by cysteine synthase: cysK (GNK04_00435), cysK (GNK04_16655).

Pentose phosphate pathway (Pentose phosphate cycle) (module M00004, partly present):
(1) beta-D-Glucose 6-phosphate => D-Glucono-1,5-lactone 6-phosphate. Reaction R02736 or R10907.
(2) D-Glucono-1,5-lactone 6-phosphate => 6-Phospho-D-gluconate. Reaction R02035.
(3) 6-Phospho-D-gluconate => D-Ribulose 5-phosphate. 6-Phospho-D-gluconate + NADP+ <=> D-Ribulose 5-phosphate + CO2 + NADPH + H+ (R01528, EC 1.1.1.44). Catalysed by 6-phosphogluconate dehydrogenase: gndA (GNK04_08410), gnd (GNK04_22580). Alternatively: 6-Phospho-D-gluconate + NAD+ <=> D-Ribulose 5-phosphate + CO2 + NADH + H+ (R10221, EC 1.1.1.343). Catalysed by 6-phosphogluconate dehydrogenase: gndA, gnd.
(4) D-Ribulose 5-phosphate <=> D-Xylulose 5-phosphate. Reaction R01529.
(5) From the product of step 3: D-Ribulose 5-phosphate <=> D-Ribose 5-phosphate. Reaction R01056 (rpiA, rpiB), as in step 5 of module M00007.
(6) D-Ribose 5-phosphate + D-Xylulose 5-phosphate <=> Sedoheptulose 7-phosphate + D-Glyceraldehyde 3-phosphate. Reaction R01641 (tkt), as in step 3 of module M00007.
(7) Sedoheptulose 7-phosphate + D-Glyceraldehyde 3-phosphate <=> D-Erythrose 4-phosphate + D-Fructose 6-phosphate. Reaction R08575 (fsa), as in step 2 of module M00007.
(8) D-Erythrose 4-phosphate + D-Xylulose 5-phosphate <=> D-Fructose 6-phosphate + D-Glyceraldehyde 3-phosphate. Reaction R01067 (tkt), as in step 1 of module M00007.
(9) D-Fructose 6-phosphate <=> alpha-D-Glucose 6-phosphate. Reaction R13199.
(10) alpha-D-Glucose 6-phosphate => beta-D-Glucose 6-phosphate. Reaction R02739.

Further reactions:
3-Hydroxypropionyl-CoA => Propenoyl-CoA. 3-Hydroxypropionyl-CoA <=> Propenoyl-CoA + H2O (R03045, EC 4.2.1.116). Catalysed by 3-hydroxypropionyl-coenzyme A dehydratase: GNK04_11960.
(R)-Methylmalonyl-CoA <=> Succinyl-CoA (R00833, EC 5.4.99.2). Catalysed by methylmalonyl-CoA mutase, C-terminal domain: mce (GNK04_14200).
D-Fructose 1,6-bisphosphate => D-Fructose 6-phosphate. D-Fructose 1,6-bisphosphate + H2O <=> D-Fructose 6-phosphate + Orthophosphate (R00762, EC 3.1.3.11). Catalysed by fructose-1,6-bisphosphatase II: glpX (GNK04_21685).
Pyruvate => Oxaloacetate. ATP + Pyruvate + HCO3- <=> ADP + Orthophosphate + Oxaloacetate (R00344, EC 6.4.1.1). Catalysed by pyruvate carboxylase: pyc (GNK04_09625).
2-Oxoglutarate <=> Isocitrate. Isocitrate + NADP+ <=> 2-Oxoglutarate + CO2 + NADPH + H+ (R00267, EC 1.1.1.42). Catalysed by isocitrate dehydrogenase: GNK04_03710.
Glycine => Ammonia. Glycine + Tetrahydrofolate + NAD+ <=> 5,10-Methylenetetrahydrofolate + Ammonia + CO2 + NADH + H+ (R01221, EC 1.4.1.27). Catalysed by glycine cleavage system T protein (aminomethyltransferase): gcvT (GNK04_14485); glycine cleavage system H protein: gcvH (GNK04_18330).
Acetyl phosphate <=> Acetyl-CoA. Acetyl-CoA + Orthophosphate <=> CoA + Acetyl phosphate (R00230, EC 2.3.1.8). Catalysed by phosphate acetyltransferase: pta (GNK04_21860).
3-Oxopropanoate => Acetyl-CoA. 3-Oxopropanoate + CoA + NAD+ <=> Acetyl-CoA + CO2 + NADH + H+ (R00705, EC 1.2.1.18, 1.2.1.27). Catalysed by malonate-semialdehyde dehydrogenase (acetylating) / methylmalonate-semialdehyde dehydrogenase: mmsA (GNK04_06285), mmsA (GNK04_11690).
3-Oxopropanoate => Acetyl-CoA. 3-Oxopropanoate + CoA + NADP+ <=> Acetyl-CoA + CO2 + NADPH + H+ (R00706, EC 1.2.1.18). Catalysed by malonate-semialdehyde dehydrogenase (acetylating) / methylmalonate-semialdehyde dehydrogenase: mmsA.
2-Dehydro-3-deoxy-6-phospho-D-gluconate <=> D-Glyceraldehyde 3-phosphate + Pyruvate (R05605, EC 4.1.2.14). Catalysed by 2-dehydro-3-deoxyphosphogluconate aldolase / (4S)-4-hydroxy-2-oxoglutarate aldolase: eda (GNK04_19930).
D-arabino-Hex-3-ulose 6-phosphate <=> D-Fructose 6-phosphate (R05339, EC 5.3.1.27). Catalysed by 6-phospho-3-hexuloisomerase: hxlB (GNK04_01935), hxlB (GNK04_19935).
Oxaloacetate => Phosphoenolpyruvate. ATP + Oxaloacetate <=> ADP + Phosphoenolpyruvate + CO2 (R00341, EC 4.1.1.49). Catalysed by phosphoenolpyruvate carboxykinase (ATP): pckA (GNK04_16790).
[Protein]-S8-aminomethyldihydrolipoyllysine + Tetrahydrofolate <=> Dihydrolipoylprotein + 5,10-Methylenetetrahydrofolate + Ammonia (R04125, EC 2.1.2.10). Catalysed by glycine cleavage system T protein (aminomethyltransferase): gcvT.
3-Phosphonooxypyruvate => O-Phospho-L-serine. O-Phospho-L-serine + 2-Oxoglutarate <=> 3-Phosphonooxypyruvate + L-Glutamate (R04173, EC 2.6.1.52). Catalysed by phosphoserine aminotransferase: serC (GNK04_03115).
D-Ribose 5-phosphate <=> 5-Phospho-alpha-D-ribose 1-diphosphate. ATP + D-Ribose 5-phosphate <=> AMP + 5-Phospho-alpha-D-ribose 1-diphosphate (R01049, EC 2.7.6.1). Catalysed by ribose-phosphate pyrophosphokinase: prs (GNK04_05675).
2-Oxoglutarate <=> L-Glutamate. L-Glutamate + NADP+ + H2O <=> 2-Oxoglutarate + Ammonia + NADPH + H+ (R00248, EC 1.4.1.3). Catalysed by glutamate dehydrogenase (NAD(P)+): GNK04_05745.
Pyruvate => Acetyl-CoA. Pyruvate + CoA + NAD+ <=> Acetyl-CoA + CO2 + NADH + H+ (R00209, EC 1.2.1.104). Catalysed by pyruvate dehydrogenase E1 component subunit alpha: pdhA (GNK04_03375), pdhA (GNK04_09485); pyruvate dehydrogenase E2 component (dihydrolipoyllysine-residue acetyltransferase): GNK04_03385, GNK04_04595.
2-Oxoglutarate => Succinyl-CoA. 2-Oxoglutarate + CoA + NAD+ <=> Succinyl-CoA + CO2 + NADH + H+ (R08549, EC 1.2.1.105). Catalysed by 2-oxoglutarate dehydrogenase E2 component (dihydrolipoamide succinyltransferase): odhB.
L-Serine => Ammonia + Pyruvate. L-Serine <=> Pyruvate + Ammonia (R00220, EC 4.3.1.19). Catalysed by threonine dehydratase: ilvA (GNK04_11850), ilvA (GNK04_18235).
D-Gluconic acid => 6-Phospho-D-gluconate. ATP + D-Gluconic acid <=> ADP + 6-Phospho-D-gluconate (R01737, EC 2.7.1.12). Catalysed by gluconokinase: gntK (GNK04_22575).
Formaldehyde => Formate. Formaldehyde + NAD+ + H2O <=> Formate + NADH + H+ (R00604, EC 1.2.1.46). Catalysed by glutathione-independent formaldehyde dehydrogenase: fdhA (GNK04_01625).

Modules complete in this genome:
Cysteine biosynthesis, serine => cysteine (M00021)
Formaldehyde assimilation, ribulose monophosphate pathway (M00345)
Citrate cycle, first carbon oxidation, oxaloacetate => 2-oxoglutarate (M00010)
Citrate cycle, second carbon oxidation, 2-oxoglutarate => oxaloacetate (M00011)
Glyoxylate cycle (M00012)
Glycolysis, core module involving three-carbon compounds (M00002)
PRPP biosynthesis, ribose-5P => PRPP (M00005)
Glycolysis (Embden-Meyerhof pathway), glucose => pyruvate (M00001)
Pentose phosphate pathway, non-oxidative phase, fructose-6P => ribose-5P (M00007)
Phosphate acetyltransferase-acetate kinase pathway, acetyl-CoA => acetate (M00579)
Pentose phosphate pathway, archaea, fructose-6P => ribose-5P (M00580)
